Cardiolipin Biosynthesis CL(i-14:0/a-13:0/i-21:0/i-15:0)[rac] (SMP0409922)

Organism: Mus musculus
Category: Metabolite Pathway / Metabolic

Summary
Cardiolipin (CL) is an important component of the inner mitochondrial membrane where it constitutes about 20% of the total lipid composition. It is essential for the optimal function of numerous enzymes that are involved in mitochondrial energy metabolism (Wikipedia). Cardiolipin biosynthesis occurs mainly in the mitochondria, but there also exists an alternative synthesis route for CDP-diacylglycerol that takes place in the endoplasmic reticulum. This second route may supplement this pathway. All membrane-localized enzymes are coloured dark green in the image. First, dihydroxyacetone phosphate (or glycerone phosphate) from glycolysis is used by the cytosolic enzyme glycerol-3-phosphate dehydrogenase [NAD(+)] to synthesize sn-glycerol 3-phosphate. Second, the mitochondrial outer membrane enzyme glycerol-3-phosphate acyltransferase esterifies an acyl-group to the sn-1 position of sn-glycerol 3-phosphate to form 1-acyl-sn-glycerol 3-phosphate (lysophosphatidic acid or LPA). Third, the enzyme 1-acyl-sn-glycerol-3-phosphate acyltransferase converts LPA into phosphatidic acid (PA or 1,2-diacyl-sn-glycerol 3-phosphate) by esterifying an acyl-group to the sn-2 position of the glycerol backbone. PA is then transferred to the inner mitochondrial membrane to continue cardiolipin synthesis. Fourth, magnesium-dependent phosphatidate cytidylyltransferase catalyzes the conversion of PA into CDP-diacylglycerol. Fifth, CDP-diacylglycerol--glycerol-3-phosphate 3-phosphatidyltransferase synthesizes phosphatidylglycerophosphate (PGP). Sixth, phosphatidylglycerophosphatase and protein-tyrosine phosphatase dephosphorylates PGP to form phosphatidylglycerol (PG). Last, cardiolipin synthase catalyzes the synthesis of cardiolipin by transferring a phosphatidyl group from a second CDP-diacylglycerol to PG. It requires a divalent metal cation cofactor.

Proteins
Glycerol-3-phosphate dehydrogenase [NAD(+)], cytoplasmic (Gpd1, P13707); Glycerol-3-phosphate dehydrogenase [NAD(+)], cytoplasmic (Gpd1, Q5DTS5); 1-Acyl-sn-glycerol-3-phosphate acyltransferase epsilon (Agpat5, Q9D1E8); 1-acyl-sn-glycerol-3-phosphate acyltransferase epsilon (Agpat5, Q8CGN6); Phosphatidate cytidylyltransferase 2 (Cds2, Q99L43); Phosphatidate cytidylyltransferase 2 (Cds2, Q6NSU1); CDP-diacylglycerol--glycerol-3-phosphate 3-phosphatidyltransferase, mitochondrial (Pgs1, Q8BHF7); CDP-diacylglycerol--glycerol-3-phosphate 3-phosphatidyltransferase, mitochondrial (Pgs1, Q8R4R7); Phosphatidylglycerophosphatase and protein-tyrosine phosphatase 1 (Ptpmt1, Q66GT5); Phosphatidylglycerophosphatase and protein-tyrosine phosphatase 1 (Ptpmt1, Q9D622); Glycerol-3-phosphate acyltransferase; Cardiolipin synthase

Genes in the diagram
Gpam, Crls1

Metabolites
Anteisotridecanoyl-CoA; CDP-DG(i-14:0/a-13:0); CDP-DG(i-21:0/i-15:0); Coenzyme A; Cytidine monophosphate; Cytidine triphosphate; Dihydroxyacetone phosphate; Glycerol 3-phosphate; Hydrogen Ion; Isotetradecanoyl-CoA; LysoPA(i-14:0/0:0); NAD; NADH; PA(i-14:0/a-13:0); PG(16:0/16:0); PGP(i-14:0/a-13:0); Phosphate; Pyrophosphate; Water

Reactions among these elements
1. Dihydroxyacetone phosphate + NADH => Glycerol 3-phosphate + NAD; enzyme: Glycerol-3-phosphate dehydrogenase [NAD(+)], cytoplasmic (Gpd1)
2. Isotetradecanoyl-CoA + Glycerol 3-phosphate => Coenzyme A + LysoPA(i-14:0/0:0); enzyme: Glycerol-3-phosphate acyltransferase
3. LysoPA(i-14:0/0:0) + Anteisotridecanoyl-CoA => PA(i-14:0/a-13:0) + Coenzyme A; enzyme: 1-Acyl-sn-glycerol-3-phosphate acyltransferase epsilon
4. Cytidine triphosphate + PA(i-14:0/a-13:0) => Pyrophosphate + CDP-DG(i-14:0/a-13:0); enzyme: Phosphatidate cytidylyltransferase 2
5. CDP-DG(i-14:0/a-13:0) + Glycerol 3-phosphate => PGP(i-14:0/a-13:0) + Cytidine monophosphate; enzyme: CDP-diacylglycerol--glycerol-3-phosphate 3-phosphatidyltransferase, mitochondrial

References
PMID 3027100, PMID 3755721, PMID 3015943, PMID 1721057, PMID 16682971, PMID 16141072